Pathway: Taurine and hypotaurine metabolism - Mycobacterium avium subsp. paratuberculosis MAP4
KEGG pathway mao00430
Organism: Mycobacterium avium subsp. paratuberculosis MAP4 (Prokaryotes > Bacteria > Actinomycetota > Mycobacterium)
Genes are placed on KEGG's reference pathway by orthology. The organism may not use every step.
Only part of this genome's gene assignments is listed here.
Class: Metabolism > Metabolism of other amino acids

Phosphate acetyltransferase-acetate kinase pathway, acetyl-CoA => acetate (module M00579, complete in this genome)
(1) Acetyl-CoA <=> Acetyl phosphate. Acetyl-CoA + Orthophosphate <=> CoA + Acetyl phosphate (R00230, EC 2.3.1.8). Catalysed by phosphate acetyltransferase: MAP4_4000.
(2) Acetyl phosphate <=> Acetate. ATP + Acetate <=> ADP + Acetyl phosphate (R00315, EC 2.7.2.1). Catalysed by acetate kinase: MAP4_4001.

Further reactions
* L-Cysteate => Taurine. L-Cysteate <=> Taurine + CO2 (R01682, EC 4.1.1.15). Catalysed by glutamate decarboxylase: MAP4_4382.
* L-Glutamate => 2-Oxoglutarate. L-Glutamate + NAD+ + H2O <=> 2-Oxoglutarate + Ammonia + NADH + H+ (R00243, EC 1.4.1.2). Catalysed by glutamate dehydrogenase: MAP4_1529.
* Taurine => 5-L-Glutamyl-taurine. (5-L-Glutamyl)-peptide + Taurine <=> Peptide + 5-L-Glutamyl-taurine (R01687, EC 2.3.2.2). Catalysed by gamma-glutamyltranspeptidase / glutathione hydrolase: MAP4_3258.
* L-Alanine <=> Pyruvate. L-Alanine + NAD+ + H2O <=> Pyruvate + Ammonia + NADH + H+ (R00396, EC 1.4.1.1). Catalysed by alanine dehydrogenase: MAP4_0919.
* 3-Sulfino-L-alanine => Hypotaurine. 3-Sulfino-L-alanine <=> Hypotaurine + CO2 (R02466, EC 4.1.1.15). Catalysed by glutamate decarboxylase: MAP4_4382.

Modules complete in this genome
* Phosphate acetyltransferase-acetate kinase pathway, acetyl-CoA => acetate (M00579)
